Reactions with no subsystem in an organism or community that the file does not name (part 2 of 3)
Subsystem of S30_minglc_871_04-11-2021 (andreas-wagner-uzh/community-assembly-2022), a genome-scale metabolic model of an organism or community that the file does not name. It holds 746 reactions.

225. L-Kynurenine:glyoxylote aminotransferase (cyclizing)
   glx + L-Kynurenine <=> Glycine + 4-(2-Aminophenyl)-2,4-dioxobutanoate  (cytosol)

226. D-threonine acetaldehyde-lyase (glycine-forming)
   D-Threonine <=> Glycine + Acetaldehyde  (cytosol)

227. ijo1366_ECOLI_506_PRAGSr
   ATP + Glycine + 5-Phosphoribosylamine <=> ADP + Phosphate + H+ + gar  (cytosol)

228. ijo1366_ECOLI_487_GART
   ATP + for + gar => ADP + Phosphate + H+ + fgam  (cytosol)

229. ijo1366_ECOLI_484_PRFGS
   H2O + ATP + L-Glutamine + fgam => ADP + Phosphate + L-Glutamate + H+ + fpram  (cytosol)

230. ijo1366_ECOLI_820_GLUR
   glu-D <=> L-Glutamate  (cytosol)

231. ijo1366_ECOLI_488_PRAIS
   ATP + fpram => ADP + Phosphate + 2 H+ + air  (cytosol)

232. ijo1366_ECOLI_364_AMPMS2
   H2O + NAD + air => NADH + 2 for + 3 H+ + 4ampm  (cytosol)

233. ijo1366_ECOLI_251_PMPK
   ATP + 4ampm => ADP + 2mahmp  (cytosol)

234. ijo1366_ECOLI_152_TMPPP
   H+ + 4mpetz + 2mahmp => PPi + thmmp  (cytosol)

235. ijo1366_ECOLI_564_TMPK
   ATP + thmmp => ADP + TPP  (cytosol)

236. alpha,beta-Dihydroxyethyl-TPP:formaldehyde glycolaldehydetransferase
   Formaldehyde + H+ + 2-(1,2-Dihydroxyethyl)-TPP <=> TPP + dha  (cytosol)

237. ijo1366_ECOLI_291_ALDD2y
   H2O + NADP + Acetaldehyde => NADPH + Acetate + 2 H+  (cytosol)

238. N-Acetyl-9-O-acetylneuraminate 9-O-acetylhydrolase
   H2O + N-Acetyl-9-O-acetylneuraminate <=> Acetate + acnam  (cytosol)

239. N8-acetylspermidine amidohydrolase
   H2O + n8aspmd <=> Acetate + Spermidine  (cytosol)

240. ijo1366_ECOLI_285_ACS
   ATP + CoA + Acetate => PPi + AMP + Acetyl-CoA  (cytosol)

241. ijo1366_ECOLI_219_IPPS
   H2O + Acetyl-CoA + 3mob => CoA + H+ + 3c3hmp  (cytosol)

242. ijo1366_ECOLI_150_IPPMIb
   H2O + 2ippm <=> 3c3hmp  (cytosol)

243. ijo1366_ECOLI_294_BUTCT
   Acetyl-CoA + but => Acetate + btcoa  (cytosol)

244. Acetyl-CoA C-acyltransferase (tetradecanoyl-CoA) (r)
   Acetyl-CoA + tdcoa <=> CoA + 3ohdcoa  (cytosol)

245. 3-hydroxyacyl-CoA dehydrogenase (3-oxohexadecanoyl-CoA)
   NADH + H+ + 3ohdcoa <=> NAD + 3hhdcoa  (cytosol)

246. ijo1366_ECOLI_296_G1PACT
   Acetyl-CoA + gam1p => CoA + H+ + acgam1p  (cytosol)

247. ijo1366_ECOLI_314_UAGDP
   UTP + H+ + acgam1p => PPi + uacgam  (cytosol)

248. ijo1366_ECOLI_1119_UAGCVT
   uacgam + Phosphoenolpyruvate => Phosphate + uaccg  (cytosol)

249. ijo1366_ECOLI_920_UAPGR
   NADPH + H+ + uaccg => NADP + uamr  (cytosol)

250. ijo1366_ECOLI_382_UAMAS
   ATP + L-Alanine + uamr => ADP + Phosphate + H+ + uama  (cytosol)

251. ijo1366_ECOLI_500_UAMAGS
   ATP + glu-D + uama => ADP + Phosphate + H+ + uamag  (cytosol)

252. ijo1366_ECOLI_79_UAAGDS
   ATP + 26dap-M + uamag => ADP + Phosphate + H+ + ugmd  (cytosol)

253. ijo1366_ECOLI_386_UGMDDS
   ATP + alaala + ugmd => ADP + Phosphate + H+ + UDP-N-acetylmuramoyl-L-Ala-D-gamma-Glu-6-carboxy-L-Lys-(D-Ala)2  (cytosol)

254. ijo1366_ECOLI_1161_PAPPT3
   Undecaprenylphosphate + UDP-N-acetylmuramoyl-L-Ala-D-gamma-Glu-6-carboxy-L-Lys-(D-Ala)2 => ump + uagmda  (cytosol)

255. ijo1366_ECOLI_571_UMPK
   ATP + ump <=> ADP + udp  (cytosol)

256. ijo1366_ECOLI_1156_UAGPT3
   uacgam + uagmda => udp + H+ + uaagmda  (cytosol)

257. ijo1366_ECOLI_206_UAGAAT
   uacgam + 3hmrsACP <=> ACP + u3aga  (cytosol)

258. ijo1366_ECOLI_336_MCOATA
   Malonyl-CoA + ACP <=> CoA + Malonyl-acyl-carrierprotein-  (cytosol)

259. ijo1366_ECOLI_590_3OAS121
   H+ + Malonyl-acyl-carrierprotein- + Cis-dec-3-enoyl-[acyl-carrier protein] (n-C10:1) => 3-oxo-cis-dodec-5-enoyl-[acyl-carrier protein] + CO2 + ACP  (cytosol)

260. ijo1366_ECOLI_222_3OAR121
   3-oxo-cis-dodec-5-enoyl-[acyl-carrier protein] + NADPH + H+ => (R)-3-hydroxy-cis-dodec-5-enoyl-[acyl-carrier protein] + NADP  (cytosol)

261. ijo1366_ECOLI_188_3HAD121
   (R)-3-hydroxy-cis-dodec-5-enoyl-[acyl-carrier protein] => H2O + Trans-3-cis-5-dodecenoyl-[acyl-carrier protein]  (cytosol)

262. ijo1366_ECOLI_896_EAR121x
   NADH + H+ + Trans-3-cis-5-dodecenoyl-[acyl-carrier protein] => NAD + Cis-dodec-5-enoyl-[acyl-carrier protein] (n-C12:1)  (cytosol)

263. ijo1366_ECOLI_589_3OAS141
   H+ + Malonyl-acyl-carrierprotein- + Cis-dodec-5-enoyl-[acyl-carrier protein] (n-C12:1) => 3-oxo-cis-myristol-7-eoyl-[acyl-carrier protein] + CO2 + ACP  (cytosol)

264. ijo1366_ECOLI_223_3OAR141
   3-oxo-cis-myristol-7-eoyl-[acyl-carrier protein] + NADPH + H+ => (R)-3-hydroxy-cis-myristol-7-eoyl-[acyl-carrier protein] + NADP  (cytosol)

265. ijo1366_ECOLI_190_3HAD141
   (R)-3-hydroxy-cis-myristol-7-eoyl-[acyl-carrier protein] => H2O + Trans-3-cis-7-myristoleoyl-[acyl-carrier protein]  (cytosol)

266. ijo1366_ECOLI_910_EAR141y
   NADPH + H+ + Trans-3-cis-7-myristoleoyl-[acyl-carrier protein] => NADP + Cis-tetradec-7-enoyl-[acyl-carrier protein] (n-C14:1)  (cytosol)

267. ijo1366_ECOLI_844_G3PAT141
   Glycerol-3-phosphate + Cis-tetradec-7-enoyl-[acyl-carrier protein] (n-C14:1) => 1-tetradec-7-enoyl-sn-glycerol 3-phosphate + ACP  (cytosol)

268. Acyl-(acyl carrier protein):phosphate acyltransferase (C14:1)
   Phosphate + H+ + Cis-tetradec-7-enoyl-[acyl-carrier protein] (n-C14:1) => ACP + Tetradecanoyl-phosphate (n-C14:1)  (cytosol)

269. ijo1366_ECOLI_884_3OAS161
   H+ + Malonyl-acyl-carrierprotein- + Cis-tetradec-7-enoyl-[acyl-carrier protein] (n-C14:1) => 3-oxo-cis-palm-9-eoyl-[acyl-carrier protein] + CO2 + ACP  (cytosol)

270. ijo1366_ECOLI_224_3OAR161
   3-oxo-cis-palm-9-eoyl-[acyl-carrier protein] + NADPH + H+ => (R)-3-hydroxy-cis-palm-9-eoyl-[acyl-carrier protein] + NADP  (cytosol)

271. ijo1366_ECOLI_191_3HAD161
   (R)-3-hydroxy-cis-palm-9-eoyl-[acyl-carrier protein] => H2O + Trans-3-cis-9-palmitoleoyl-[acyl-carrier protein]  (cytosol)

272. ijo1366_ECOLI_911_EAR161y
   NADPH + H+ + Trans-3-cis-9-palmitoleoyl-[acyl-carrier protein] => NADP + Cis-hexadec-9-enoyl-[acyl-carrier protein] (n-C16:1)  (cytosol)

273. ijo1366_ECOLI_56_AGPAT161
   1-hexadec-9-enoyl-sn-glycerol 3-phosphate + Cis-hexadec-9-enoyl-[acyl-carrier protein] (n-C16:1) => ACP + 1,2-dihexadec-9-enoyl-sn-glycerol 3-phosphate  (cytosol)

274. ijo1366_ECOLI_645_DASYN161
   CTP + H+ + 1,2-dihexadec-9-enoyl-sn-glycerol 3-phosphate => PPi + CDP-1,2-dihexadec-9-enoylglycerol  (cytosol)

275. ijo1366_ECOLI_598_PSSA161
   L-Serine + CDP-1,2-dihexadec-9-enoylglycerol => CMP + H+ + Phosphatidylserine (dihexadec-9-enoyl, n-C16:1)  (cytosol)

276. ijo1366_ECOLI_929_PSD161
   H+ + Phosphatidylserine (dihexadec-9-enoyl, n-C16:1) => CO2 + Phosphatidylethanolamine (dihexadec-9enoyl, n-C16:1)  (cytosol)

277. ijo1366_ECOLI_1047_EDTXS3
   kdo2lipid4 + Cis-hexadec-9-enoyl-[acyl-carrier protein] (n-C16:1) => ACP + KDO(2)-lipid IV(A) with palmitoleoyl  (cytosol)

278. ijo1366_ECOLI_836_G3PAT161
   Glycerol-3-phosphate + Cis-hexadec-9-enoyl-[acyl-carrier protein] (n-C16:1) => 1-hexadec-9-enoyl-sn-glycerol 3-phosphate + ACP  (cytosol)

279. ijo1366_ECOLI_898_EAR161x
   NADH + H+ + Trans-3-cis-9-palmitoleoyl-[acyl-carrier protein] => NAD + Cis-hexadec-9-enoyl-[acyl-carrier protein] (n-C16:1)  (cytosol)

280. ijo1366_ECOLI_677_3OAS140
   H+ + Malonyl-acyl-carrierprotein- + ddcaACP => CO2 + ACP + 3omrsACP  (cytosol)

281. ijo1366_ECOLI_233_3OAR140
   NADPH + H+ + 3omrsACP <=> NADP + 3hmrsACP  (cytosol)

282. ijo1366_ECOLI_205_U23GAAT
   3hmrsACP + u3hga => H+ + ACP + u23ga  (cytosol)

283. ijo1366_ECOLI_1029_USHD
   H2O + u23ga => 2 H+ + ump + lipidX  (cytosol)

284. ijo1366_ECOLI_1074_LPADSS
   u23ga + lipidX => udp + H+ + lipidAds  (cytosol)

285. ijo1366_ECOLI_537_TDSK
   ATP + lipidAds => ADP + H+ + 2,3,2'3'-Tetrakis(beta-hydroxymyristoyl)-D-glucosaminyl-1,6-beta-D-glucosamine 1,4'-bisphosphate  (cytosol)

286. ijo1366_ECOLI_627_MOAT
   ckdo + 2,3,2'3'-Tetrakis(beta-hydroxymyristoyl)-D-glucosaminyl-1,6-beta-D-glucosamine 1,4'-bisphosphate => CMP + H+ + kdolipid4  (cytosol)

287. ijo1366_ECOLI_626_MOAT2
   kdolipid4 + ckdo => CMP + H+ + kdo2lipid4  (cytosol)

288. ijo1366_ECOLI_679_EDTXS1
   ddcaACP + kdo2lipid4 => ACP + kdo2lipid4L  (cytosol)

289. ijo1366_ECOLI_204_3HAD140
   3hmrsACP => H2O + tmrs2eACP  (cytosol)

290. ijo1366_ECOLI_915_EAR140y
   NADPH + H+ + tmrs2eACP => NADP + myrsACP  (cytosol)

291. Acyl-(acyl carrier protein):phosphate acyltransferase (C14:0)
   Phosphate + H+ + myrsACP => ACP + Tetradecanoyl-phosphate (n-C14:0)  (cytosol)

292. Acyl-phosphate:glycerol-3-phosphate acyltransferase (C14:0)
   Glycerol-3-phosphate + Tetradecanoyl-phosphate (n-C14:0) => 1-tetradecanoyl-sn-glycerol 3-phosphate + Phosphate + H+  (cytosol)

293. ijo1366_ECOLI_881_3OAS160
   H+ + Malonyl-acyl-carrierprotein- + myrsACP => CO2 + ACP + 3opalmACP  (cytosol)

294. ijo1366_ECOLI_238_3OAR160
   NADPH + H+ + 3opalmACP <=> NADP + 3hpalmACP  (cytosol)

295. ijo1366_ECOLI_213_3HAD160
   3hpalmACP => H2O + tpalm2eACP  (cytosol)

296. ijo1366_ECOLI_905_EAR160x
   NADH + H+ + tpalm2eACP => NAD + palmACP  (cytosol)

297. ijo1366_ECOLI_57_AGPAT160
   1-hexadecanoyl-sn-glycerol 3-phosphate + palmACP => ACP + 1,2-dihexadecanoyl-sn-glycerol 3-phosphate  (cytosol)

298. ijo1366_ECOLI_988_PAPA160
   H2O + 1,2-dihexadecanoyl-sn-glycerol 3-phosphate => 1,2-Diacyl-sn-glycerol (dihexadecanoyl, n-C16:0) + Phosphate  (cytosol)

299. ijo1366_ECOLI_644_DASYN160
   CTP + H+ + 1,2-dihexadecanoyl-sn-glycerol 3-phosphate => PPi + CDP-1,2-dihexadecanoylglycerol  (cytosol)

300. ijo1366_ECOLI_601_PSSA160
   L-Serine + CDP-1,2-dihexadecanoylglycerol => CMP + H+ + Phosphatidylserine (dihexadecanoyl, n-C16:0)  (cytosol)

301. ijo1366_ECOLI_928_PSD160
   H+ + Phosphatidylserine (dihexadecanoyl, n-C16:0) => CO2 + Phosphatidylethanolamine (dihexadecanoyl, n-C16:0)  (cytosol)

302. ijo1366_ECOLI_600_CDAPPA160
   H2O + CDP-1,2-dihexadecanoylglycerol => CMP + 2 H+ + 1,2-dihexadecanoyl-sn-glycerol 3-phosphate  (cytosol)

303. ijo1366_ECOLI_842_G3PAT160
   Glycerol-3-phosphate + palmACP => 1-hexadecanoyl-sn-glycerol 3-phosphate + ACP  (cytosol)

304. ijo1366_ECOLI_882_3OAS100
   H+ + Malonyl-acyl-carrierprotein- + ocACP => CO2 + ACP + 3-oxodecanoyl-acp  (cytosol)

305. ijo1366_ECOLI_229_3OAR100
   NADPH + H+ + 3-oxodecanoyl-acp <=> NADP + (R)-3-Hydroxydecanoyl-[acyl-carrier protein]  (cytosol)

306. ijo1366_ECOLI_198_3HAD100
   (R)-3-Hydroxydecanoyl-[acyl-carrier protein] => H2O + tdec2eACP  (cytosol)

307. ijo1366_ECOLI_900_EAR100x
   NADH + H+ + tdec2eACP => NAD + Decanoyl-ACP  (cytosol)

308. ijo1366_ECOLI_667_3OAS120
   H+ + Malonyl-acyl-carrierprotein- + Decanoyl-ACP => CO2 + ACP + 3oddecACP  (cytosol)

309. ijo1366_ECOLI_228_3OAR120
   NADPH + H+ + 3oddecACP <=> NADP + 3hddecACP  (cytosol)

310. ijo1366_ECOLI_197_3HAD120
   3hddecACP => H2O + tddec2eACP  (cytosol)

311. ijo1366_ECOLI_899_EAR120x
   NADH + H+ + tddec2eACP => NAD + ddcaACP  (cytosol)

312. ijo1366_ECOLI_676_G3PAT120
   Glycerol-3-phosphate + ddcaACP => 1-dodecanoyl-sn-glycerol 3-phosphate + ACP  (cytosol)

313. ijo1366_ECOLI_912_EAR120y
   NADPH + H+ + tddec2eACP => NADP + ddcaACP  (cytosol)

314. ijo1366_ECOLI_1151_T2DECAI
   tdec2eACP <=> Cis-dec-3-enoyl-[acyl-carrier protein] (n-C10:1)  (cytosol)

315. ijo1366_ECOLI_301_KAS15
   Acetyl-CoA + H+ + Malonyl-acyl-carrierprotein- => CoA + CO2 + actACP  (cytosol)

316. ijo1366_ECOLI_338_3OAR40
   NADPH + H+ + actACP <=> NADP + 3haACP  (cytosol)

317. ijo1366_ECOLI_185_3HAD40
   3haACP => H2O + but2eACP  (cytosol)

318. ijo1366_ECOLI_584_EAR40y
   NADPH + H+ + but2eACP => NADP + Butyryl-ACP  (cytosol)

319. ijo1366_ECOLI_585_3OAS60
   H+ + Malonyl-acyl-carrierprotein- + Butyryl-ACP => CO2 + ACP + 3-Oxohexanoyl-[acp]  (cytosol)

320. ijo1366_ECOLI_232_3OAR60
   NADPH + H+ + 3-Oxohexanoyl-[acp] <=> NADP + 3hhexACP  (cytosol)

321. ijo1366_ECOLI_203_3HAD60
   3hhexACP => H2O + thex2eACP  (cytosol)

322. ijo1366_ECOLI_914_EAR60y
   NADPH + H+ + thex2eACP => NADP + Hexanoyl-ACP  (cytosol)

323. ijo1366_ECOLI_874_3OAS80
   H+ + Malonyl-acyl-carrierprotein- + Hexanoyl-ACP => CO2 + ACP + 3-oxooctanoyl-acp  (cytosol)

324. ijo1366_ECOLI_235_3OAR80
   NADPH + H+ + 3-oxooctanoyl-acp <=> NADP + 3hoctACP  (cytosol)

325. ijo1366_ECOLI_210_3HAD80
   3hoctACP => H2O + toct2eACP  (cytosol)

326. ijo1366_ECOLI_903_EAR80x
   NADH + H+ + toct2eACP => NAD + ocACP  (cytosol)

327. 3-Oxo-glutaryl-[ACP] methyl ester synthase
   H+ + Malonyl-acyl-carrierprotein- + Malonyl-CoA methyl ester => CoA + CO2 + 3-Oxo-glutaryl-[acyl-carrier protein] methyl ester  (cytosol)

328. 3-Oxo-glutaryl-[ACP] methyl ester reductase
   NADPH + H+ + 3-Oxo-glutaryl-[acyl-carrier protein] methyl ester => NADP + 3-Hydroxyglutaryl-[acyl-carrier protein] methyl ester  (cytosol)

329. 3-Oxo-glutaryl-[ACP] methyl ester dehydratase
   3-Hydroxyglutaryl-[acyl-carrier protein] methyl ester => H2O + Enoylglutaryl-[acyl-carrier protein] methyl ester  (cytosol)

330. Enoylglutaryl-[ACP] methyl ester reductase
   NADPH + H+ + Enoylglutaryl-[acyl-carrier protein] methyl ester => NADP + Glutaryl-[acyl-carrier protein] methyl ester  (cytosol)

331. 3-Oxo-pimeloyl-[ACP] methyl ester synthase
   H+ + Malonyl-acyl-carrierprotein- + Glutaryl-[acyl-carrier protein] methyl ester => CO2 + ACP + 3-Oxo-pimeloyl-[acyl-carrier protein] methyl ester  (cytosol)

332. 3-Oxo-pimeloyl-[ACP] methyl ester reductase
   NADPH + H+ + 3-Oxo-pimeloyl-[acyl-carrier protein] methyl ester => NADP + 3-Hydroxypimeloyl-[acyl-carrier protein] methyl ester  (cytosol)

333. 3-Oxo-pimeloyl-[ACP] methyl ester dehydratase
   3-Hydroxypimeloyl-[acyl-carrier protein] methyl ester => H2O + Enoylpimeloyl-[acyl-carrier protein] methyl ester  (cytosol)

334. Enoylpimeloyl-[ACP] methyl ester reductase
   NADPH + H+ + Enoylpimeloyl-[acyl-carrier protein] methyl ester => NADP + Pimeloyl-[acyl-carrier protein] methyl ester  (cytosol)

335. Pimeloyl-[ACP] methyl ester esterase
   H2O + Pimeloyl-[acyl-carrier protein] methyl ester => meoh + Pimeloyl-[acyl-carrier protein]  (cytosol)

336. 8-amino-7-oxononanoate synthase
   L-Alanine + Pimeloyl-[acyl-carrier protein] => CO2 + ACP + 8aonn  (cytosol)

337. ijo1366_ECOLI_281_AMAOTr
   S-Adenosyl-L-methionine + 8aonn <=> dann + amob  (cytosol)

338. ijo1366_ECOLI_453_DBTS
   ATP + CO2 + dann => ADP + Phosphate + 3 H+ + dtbt  (cytosol)

339. ECOLI_395_BTS4
   S-Adenosyl-L-methionine + S + dtbt => L-Methionine + H+ + btn + dad-5  (cytosol)

340. ijo1366_ECOLI_526_METAT
   H2O + ATP + L-Methionine => Phosphate + PPi + S-Adenosyl-L-methionine  (cytosol)

341. rxn12060
   2 S-Adenosyl-L-methionine + xan <=> 2 S-Adenosyl-homocysteine + Theophylline  (cytosol)

342. ijo1366_ECOLI_11_UPP3MT
   2 S-Adenosyl-L-methionine + UroporphyrinogenIII => 2 S-Adenosyl-homocysteine + H+ + dscl  (cytosol)

343. ijo1366_ECOLI_710_SHCHD2
   NAD + dscl => NADH + H+ + scl  (cytosol)

344. ijo1366_ECOLI_755_SHCHF
   Fe2+ + scl => 3 H+ + Siroheme  (cytosol)

345. Tyrosine lyase
   NADPH + S-Adenosyl-L-methionine + L-Tyrosine => NADP + L-Methionine + H+ + 4crsol + dad-5 + dhgly  (cytosol)

346. ijo1366_ECOLI_663_5DOAN
   H2O + dad-5 => 5'-deoxyribose + Adenine  (cytosol)

347. ijo1366_ECOLI_344_PUNP1
   Phosphate + adn <=> Adenine + r1p  (cytosol)

348. ijo1366_ECOLI_857_PUNP3
   Phosphate + gsn <=> gua + r1p  (cytosol)

349. ijo1366_ECOLI_868_GUAD
   H2O + H+ + gua => xan + NH3  (cytosol)

350. ijo1366_ECOLI_869_GUAPRT
   PRPP + gua => PPi + GMP  (cytosol)

351. ijo1366_ECOLI_513_GK1
   ATP + GMP <=> ADP + gdp  (cytosol)

352. ijo1366_ECOLI_1131_PPM
   r1p <=> ribose-5-phosphate  (cytosol)

353. ijo1366_ECOLI_1133_RPI
   ribose-5-phosphate <=> ru5p-D  (cytosol)

354. ijo1366_ECOLI_1138_A5PISO
   ru5p-D <=> ara5p  (cytosol)

355. ijo1366_ECOLI_419_KDOPS
   H2O + Phosphoenolpyruvate + ara5p => Phosphate + kdo8p  (cytosol)

356. ijo1366_ECOLI_950_KDOPP
   H2O + kdo8p => Phosphate + KDO  (cytosol)

357. ijo1366_ECOLI_650_KDOCT2
   CTP + KDO => PPi + ckdo  (cytosol)

358. ijo1366_ECOLI_1137_DB4PS
   ru5p-D => for + H+ + db4p  (cytosol)

359. ijo1366_ECOLI_261_RBFSa
   4r5au + db4p => 2 H2O + Phosphate + dmlz  (cytosol)

360. ijo1366_ECOLI_19_RBFSb
   2 dmlz => Riboflavin + 4r5au  (cytosol)

361. ijo1366_ECOLI_557_RBFK
   ATP + Riboflavin => ADP + fmn + H+  (cytosol)

362. ijo1366_ECOLI_486_FMNAT
   ATP + fmn + H+ => PPi + FAD  (cytosol)

363. ijo1366_ECOLI_554_PRPPS
   ATP + ribose-5-phosphate <=> AMP + H+ + PRPP  (cytosol)

364. ijo1366_ECOLI_33_NNDPR
   2 H+ + PRPP + quln => CO2 + PPi + Nicotinate ribonucleotide  (cytosol)

365. ijo1366_ECOLI_519_NNATr
   ATP + H+ + Nicotinate ribonucleotide <=> PPi + dnad  (cytosol)

366. ijo1366_ECOLI_414_ANPRT
   anth + PRPP => PPi + pran  (cytosol)

367. ijo1366_ECOLI_1125_PRAIi
   pran => 2cpr5p  (cytosol)

368. ijo1366_ECOLI_125_IGPS
   H+ + 2cpr5p => H2O + CO2 + 3ig3p  (cytosol)

369. ijo1366_ECOLI_217_TRPS3
   3ig3p => indole + DL-Glyceraldehyde 3-phosphate  (cytosol)

370. ijo1366_ECOLI_1059_TRPS2
   L-Serine + indole => H2O + L-Tryptophan  (cytosol)

371. L-tryptophan,tetrahydrobiopterin:oxygen
   O2 + L-Tryptophan + Tetrahydrobiopterin <=> 5-Hydroxy-L-tryptophan + 4a-Hydroxytetrahydrobiopterin  (cytosol)

372. ECOLI_778_TALA
   C00281 + DL-Glyceraldehyde 3-phosphate <=> D-fructose-6-phosphate + D-Erythrose4-phosphate  (cytosol)

373. ijo1366_ECOLI_787_PGI
   D-glucose-6-phosphate <=> D-fructose-6-phosphate  (cytosol)

374. ijo1366_ECOLI_728_TKT2
   D-Xylulose5-phosphate + D-Erythrose4-phosphate <=> D-fructose-6-phosphate + DL-Glyceraldehyde 3-phosphate  (cytosol)

375. ijo1366_ECOLI_1090_MAN6PI
   man6p <=> D-fructose-6-phosphate  (cytosol)

376. ijo1366_ECOLI_734_GF6PTA
   L-Glutamine + D-fructose-6-phosphate => L-Glutamate + gam6p  (cytosol)

377. ijo1366_ECOLI_795_PGAMT
   gam1p <=> gam6p  (cytosol)

378. ITP:D-hexose 6-phosphotransferase
   ITP + gam <=> IDP + gam6p  (cytosol)

379. ECOLI_1132_TKT1
   ribose-5-phosphate + D-Xylulose5-phosphate <=> C00281 + DL-Glyceraldehyde 3-phosphate  (cytosol)

380. ijo1366_ECOLI_777_GAPD
   NAD + Phosphate + DL-Glyceraldehyde 3-phosphate <=> NADH + H+ + 1,3-Bisphospho-D-glycerate  (cytosol)

381. ijo1366_ECOLI_241_PGK
   ATP + 3pg <=> ADP + 1,3-Bisphospho-D-glycerate  (cytosol)

382. ijo1366_ECOLI_726_E4PD
   H2O + NAD + D-Erythrose4-phosphate <=> NADH + 2 H+ + 4per  (cytosol)

383. ijo1366_ECOLI_258_PERD
   NAD + 4per <=> NADH + H+ + ohpb  (cytosol)

384. ijo1366_ECOLI_727_DDPA
   H2O + Phosphoenolpyruvate + D-Erythrose4-phosphate => Phosphate + 2dda7p  (cytosol)

385. ijo1366_ECOLI_126_DHQS
   2dda7p => Phosphate + 3dhq  (cytosol)

386. ijo1366_ECOLI_183_DHQTi
   3dhq => H2O + 3dhsk  (cytosol)

387. ijo1366_ECOLI_1114_ORPT
   PPi + orot5p <=> PRPP + orot  (cytosol)

388. ijo1366_ECOLI_548_ATPPRT
   ATP + PRPP => PPi + prbatp  (cytosol)

389. ijo1366_ECOLI_1009_PRATPP
   H2O + prbatp => PPi + H+ + prbamp  (cytosol)

390. ijo1366_ECOLI_1008_PRAMPC
   H2O + prbamp => prfp  (cytosol)

391. ijo1366_ECOLI_1126_PRMICI
   prfp <=> prlp  (cytosol)

392. ijo1366_ECOLI_819_IG3PS
   L-Glutamine + prlp => L-Glutamate + H+ + eig3p + aicar  (cytosol)

393. ijo1366_ECOLI_729_IGPDH
   eig3p => H2O + imacp  (cytosol)

394. ijo1366_ECOLI_73_ADSL2r
   25aics <=> fum + aicar  (cytosol)

395. ijo1366_ECOLI_772_FUM
   H2O + fum <=> L-Malate  (cytosol)

396. ijo1366_ECOLI_1078_ME1
   NAD + L-Malate => NADH + CO2 + Pyruvate  (cytosol)

397. 2,3-Diaminopropionate ammonia-lyase
   H2O + 2,3-Diaminopropionate <=> 2 NH3 + Pyruvate  (cytosol)

398. 2-Acetolactate pyruvate-lyase (carboxylating)
   Pyruvate + 2-Hydroxyethyl-ThPP => TPP + ALCTT  (cytosol)

399. ijo1366_ECOLI_445_DHDPS
   Pyruvate + aspsa => 2 H2O + H+ + 23dhdp  (cytosol)

400. ijo1366_ECOLI_68_DHDPRy
   NADPH + H+ + 23dhdp => NADP + thdp  (cytosol)

401. ijo1366_ECOLI_159_ACHBS
   Pyruvate + H+ + 2-Oxobutyrate => CO2 + 2ahbut  (cytosol)

402. ijo1366_ECOLI_123_KARA2
   NADPH + H+ + 2ahbut <=> NADP + 23dhmp  (cytosol)

403. ijo1366_ECOLI_71_DHAD2
   23dhmp => H2O + 3mop  (cytosol)

404. Valine:(S)-3-methyl-2-oxopentanoate aminotransferase
   L-Valine + 3mop <=> 3mob + L-Isoleucine  (cytosol)

405. ijo1366_ECOLI_221_MOHMT
   H2O + 3mob + 5-10-Methylenetetrahydrofolate => Tetrahydrofolate + 2dhp  (cytosol)

406. ijo1366_ECOLI_136_DPR
   NADPH + H+ + 2dhp => NADP + pant-R  (cytosol)

407. ijo1366_ECOLI_378_PANTS
   ATP + ala-B + pant-R => PPi + AMP + H+ + pnto-R  (cytosol)

408. ijo1366_ECOLI_545_PNTK
   ATP + pnto-R => ADP + H+ + 4-phosphopantothenate  (cytosol)

409. Valine-pyruvate aminotransferase
   L-Alanine + 3mob <=> Pyruvate + L-Valine  (cytosol)

410. salicylate synthase
   chor <=> Pyruvate + SALC  (cytosol)

411. ijo1366_ECOLI_1014_POX
   H2O + Pyruvate + Q => CO2 + Acetate + QH2  (cytosol)

412. ijo1366_ECOLI_36_QMO2
   2 O2 + QH2 => 2 H+ + Q + 2 O2-  (cytosol)

413. ijo1366_ECOLI_843_G3PD5
   Glycerol-3-phosphate + Q => Glycerone-phosphate + QH2  (cytosol)

414. ijo1366_ECOLI_688_QULNS
   Glycerone-phosphate + iasp => 2 H2O + Phosphate + quln  (cytosol)

415. ijo1366_ECOLI_1135_RMPA
   rml1p <=> Glycerone-phosphate + lald-L  (cytosol)

416. Propane-1,2-diol:NADP+ oxidoreductase
   NADP + 1,2-Propanediol <=> NADPH + H+ + lald-L  (cytosol)

417. ijo1366_ECOLI_893_NADH5
   NADH + H+ + Q => NAD + QH2  (cytosol)

418. ijo1366_ECOLI_443_ASPO3
   L-Aspartate + Q => H+ + QH2 + iasp  (cytosol)

419. ijo1366_ECOLI_1077_MDH3
   L-Malate + mql7 => Oxaloacetate + Menaquinol  (cytosol)

420. L-aspartate:NADP+ oxidoreductase (deaminating)
   H2O + NADP + L-Aspartate <=> NADPH + NH3 + Oxaloacetate + H+  (cytosol)

421. ijo1366_ECOLI_542_PPCK
   ATP + Oxaloacetate => ADP + CO2 + Phosphoenolpyruvate  (cytosol)

422. ijo1366_ECOLI_1118_PSCVT
   Phosphoenolpyruvate + skm5p <=> Phosphate + 3psme  (cytosol)

423. ijo1366_ECOLI_244_CHORS
   3psme => Phosphate + chor  (cytosol)

424. ijo1366_ECOLI_618_ICHORSi
   chor => ichor  (cytosol)

425. ijo1366_ECOLI_622_ICHORS
   chor <=> ichor  (cytosol)

426. ijo1366_ECOLI_943_ICHORT
   H2O + ichor => Pyruvate + 23ddhb  (cytosol)

427. ijo1366_ECOLI_617_CHRPL
   chor => Pyruvate + 4hbz  (cytosol)

428. ijo1366_ECOLI_255_HBZOPT
   4hbz + octdp => PPi + 3ophb  (cytosol)

429. ijo1366_ECOLI_239_OPHBDC
   H+ + 3ophb => CO2 + 2-Octaprenylphenol  (cytosol)

430. ijo1366_ECOLI_170_OPHHX3
   3 H2O + 2 ATP + NAD + 2-Octaprenylphenol => NADH + 2 ADP + 2 Phosphate + 3 H+ + 2-Octaprenyl-6-hydroxyphenol  (cytosol)

431. ijo1366_ECOLI_619_CHORM
   chor => pphn  (cytosol)

432. ijo1366_ECOLI_1102_PPND
   NAD + pphn => NADH + CO2 + p-hydroxyphenylpyruvate  (cytosol)

433. ijo1366_ECOLI_886_TMAOR1
   H+ + tmao + Menaquinol => H2O + tma + mql7  (cytosol)

434. NADH:trimethylamine-N-oxide oxidoreductase
   H2O + NAD + tma <=> NADH + H+ + tmao  (cytosol)

435. ijo1366_ECOLI_441_ASPO4
   L-Aspartate + mql7 => H+ + Menaquinol + iasp  (cytosol)

436. ijo1366_ECOLI_1066_L_LACD3
   lac-L + mql7 => Pyruvate + Menaquinol  (cytosol)

437. ijo1366_ECOLI_695_DHORD5
   dhor-S + mql7 => orot + Menaquinol  (cytosol)

438. (S)-Malate:oxygen oxidoreductase
   O2 + L-Malate => H2O2 + Oxaloacetate  (cytosol)

439. ijo1366_ECOLI_143_FRD3
   2-Demethylmenaquinol 8 + fum => Succinate + 2dmmq8  (cytosol)

440. ijo1366_ECOLI_1124_PPCSCT
   Succinate + Propionyl-CoA => Succinyl-CoA + ppa  (cytosol)

441. succinyl-CoA:3-hydroxy-3-methylglutarate CoA-transferase
   Succinyl-CoA + Meglutol <=> Succinate + HMG-CoA  (cytosol)

442. Methylmalonyl-CoA mutase
   Succinyl-CoA => mmcoa-S  (cytosol)

443. ijo1366_ECOLI_459_ACCOAL
   ATP + CoA + ppa => ADP + Phosphate + Propionyl-CoA  (cytosol)

444. ijo1366_ECOLI_1120_PTA2
   Phosphate + Propionyl-CoA => CoA + ppap  (cytosol)

445. ijo1366_ECOLI_139_NADH9
   NADH + H+ + 2dmmq8 => 2-Demethylmenaquinol 8 + NAD  (cytosol)

446. ijo1366_ECOLI_426_ARGSL
   argsuc <=> L-Arginine + fum  (cytosol)

447. ijo1366_ECOLI_671_ADSL1r
   dcamp <=> AMP + fum  (cytosol)

448. ijo1366_ECOLI_818_GLUPRT
   H2O + L-Glutamine + PRPP => PPi + L-Glutamate + 5-Phosphoribosylamine  (cytosol)

449. Thiazole phosphate synthesis
   ATP + NADPH + H+ + dxyl5p + dhgly + IscS with bound sulfur => 2 H2O + NADP + CO2 + PPi + AMP + 4mpetz + IscS sulfur acceptor protein  (cytosol)

450. ISC Cysteine desulfuration
   L-Cysteine + IscS sulfur acceptor protein => L-Alanine + IscS with bound sulfur  (cytosol)

451. ijo1366_ECOLI_385_ALAR
   L-Alanine <=> D-Alanine  (cytosol)

452. ijo1366_ECOLI_5_ALAALAr
   ATP + 2 D-Alanine <=> ADP + Phosphate + H+ + alaala  (cytosol)

453. 2-amino-4-ketopentanoate thiolase
   Acetyl-CoA + D-Alanine <=> CoA + 2-Amino-4-oxopentanoate  (cytosol)

454. ijo1366_ECOLI_384_ALATA_L2
   Pyridoxal phosphate + L-Alanine => Pyruvate + pyam5p  (cytosol)

455. MoaD sulfuration (nadh, assumed)
   NADH + IscS with bound sulfur + MoaD Protein with bound AMP => NAD + AMP + IscS sulfur acceptor protein + MoaD Protein with thiocarboxylate  (cytosol)

456. Molybdopterin synthase
   Cyclic pyranopterin monophosphate; C18239 + cu2 + 2 MoaD Protein with thiocarboxylate => 5 H+ + 2 MoaD Protein with carboxylate + Molybdopterin; C05924  (cytosol)

457. Molybdopterin synthase sulfurylase
   ATP + H+ + MoaD Protein with carboxylate => PPi + MoaD Protein with bound AMP  (cytosol)

458. Molybdopterin adenylyltransferase
   ATP + H+ + Molybdopterin; C05924 => PPi + Adenylated molybdopterin  (cytosol)

459. Bis-molybdenum cofactor synthase
   Molybdenum cofactor; C18237 + Adenylated molybdopterin => AMP + Bis-molybdenum cofactor + cu2  (cytosol)

460. Bis-molybdopterin guanine dinucleotide synthase (single GDP)
   GTP + H+ + Bis-molybdenum cofactor => PPi + Bis-molybdopterin mono-guanine dinucleotide  (cytosol)

461. Bis-molybdopterin guanine dinucleotide synthase
   GTP + H+ + Bis-molybdopterin mono-guanine dinucleotide => PPi + Bis-molybdopterin guanine dinucleotide  (cytosol)

462. Molybdenum cofactor synthase
   2 H+ + Molybdate + Adenylated molybdopterin => H2O + AMP + cu2 + Molybdenum cofactor; C18237  (cytosol)

463. Molybdopterin guanine dinucleotide synthase
   GTP + H+ + Molybdenum cofactor; C18237 => PPi + Molybdopterin guanine dinucleotide  (cytosol)

464. Molybdopterin cytidine dinucleotide synthase
   CTP + H+ + Molybdenum cofactor; C18237 => PPi + Molybdopterin cytosine dinucleotide  (cytosol)

465. ISC [2Fe-2S] Synthesis II
   2 Fe2+ + fadh2 + 2 IscS with bound sulfur + IscU with bound [2Fe-2S] cluster => FAD + 6 H+ + 2 IscS sulfur acceptor protein + IscU with two bound [2Fe-2S] clusters  (cytosol)

466. ISC [4Fe-4S] Reduction
   2 H+ + fadh2 + IscU with two bound [2Fe-2S] clusters => FAD + IscU with bound [4Fe-4S] cluster  (cytosol)

467. ISC [4Fe-4S] Transfer
   4 H+ + IscU with bound [4Fe-4S] cluster => [4Fe-4S] iron-sulfur cluster + IscU scaffold protein  (cytosol)

468. Iron-sulfur cluster damage (peroxide, spontaneous)
   2 [4Fe-4S] iron-sulfur cluster + H2O2 + 2 H+ => 2 [3Fe-4S] damaged iron-sulfur cluster + 2 H2O + 2 fe3  (cytosol)

469. Iron-sulfur cluster repair
   [3Fe-4S] damaged iron-sulfur cluster + Fe2+ => [4Fe-4S] iron-sulfur cluster  (cytosol)

470. Lipoate synthase
   [4Fe-4S] iron-sulfur cluster + NAD + 2 S-Adenosyl-L-methionine + H+ + Octanoate (protein bound) => [2Fe-2S] iron-sulfur cluster + NADH + 2 Fe2+ + 2 L-Methionine + 2 dad-5 + Lipoate (protein bound)  (cytosol)

471. ijo1366_ECOLI_754_FCLT
   Fe2+ + ppp9 => Heme + 2 H+  (cytosol)

472. SUF [2Fe-2S] Synthesis
   H2O + ATP + 2 Fe2+ + fadh2 + SufBCD scaffold complex + 2 SufSE with bound sulfur => ADP + Phosphate + FAD + 7 H+ + SufBCD with bound [2Fe-2S] cluster + 2 SufSE sulfur acceptor complex  (cytosol)

473. ISC [2Fe-2S] Synthesis
   2 Fe2+ + fadh2 + 2 IscS with bound sulfur + IscU scaffold protein => FAD + 6 H+ + 2 IscS sulfur acceptor protein + IscU with bound [2Fe-2S] cluster  (cytosol)

474. ISC [2Fe-2S] Transfer
   4 H+ + IscU with bound [2Fe-2S] cluster => [2Fe-2S] iron-sulfur cluster + IscU scaffold protein  (cytosol)